AGORA2 Pseudomonas putida S16: Pyruvate metabolism
Organism: Pseudomonas putida S16
18 reactions and 34 genes.
Reactions are grouped by the subsystem they have in other AGORA2 strains.

- Aminoacetaldehyde + H2O + NAD+ ⇌ Glycine + 2 H+ + NADH in the cytoplasm. aldehyde dehydrogenase (aminoacetaldehyde, nad[c]) (EC 1.2.1.3), encoded by PPS_RS11075 or PPS_RS11505 or PPS_RS26435 or PPS_RS12320 or PPS_RS02780 or PPS_RS03635 or PPS_RS28235 or PPS_RS16425 or PPS_RS25610 or PPS_RS11590 or PPS_RS15175 or PPS_RS11990 or PPS_RS16195.
- Acetyl-CoA + Carboxybiotin-carboxyl-carrier protein → Holocarboxylase (biotin covalent bound to Lys residue of apoC) + Malonyl-CoA in the cytoplasm. Acetyl-CoA:carbon-dioxide ligase (ADP-forming) (EC 6.4.1.2), encoded by PPS_RS08185 and PPS_RS06135.
- Acetate + ATP ⇌ Acetyl phosphate + ADP in the cytoplasm. acetate kinase (EC 2.7.2.1), no gene assigned.
- Acetyl-CoA + phosphate ⇌ Acetyl phosphate + CoA in the cytoplasm. phosphotransacetylase (EC 2.3.1.8), encoded by PPS_RS04265.
- CO2 + NADH + Succinyl-CoA → 2-Oxoglutarate + CoA + NAD+ in the cytoplasm. 2-Oxogluterate synthase (EC 1.2.4.2, 1.8.1.4, 2.3.1.61), encoded by PPS_RS18610 or PPS_RS18600 or PPS_RS18605.
- D-Glyceraldehyde + H+ + NADH ⇌ Glycerol + NAD+ in the cytoplasm. alcohol dehydrogenase (glycerol) (EC 1.1.1.1), encoded by PPS_RS17125 or PPS_RS23755 or PPS_RS11515 or PPS_RS16970 or PPS_RS10725 or PPS_RS11580.
- H2O + (S)-lactaldehyde + NAD+ → 2 H+ + L-lactate + NADH in the cytoplasm. Lactaldehyde Dehydrogenase (EC 1.2.1.22), encoded by PPS_RS11930 or PPS_RS26335.
- 2 Ferricytochrome c + L-lactate → 2 Ferrocytochrome C + 2 H+ + Pyruvate in the cytoplasm. L-Lactate dehydrogenase, irreversible, encoded by PPS_RS23670.
- D-lactate + NAD+ ⇌ H+ + NADH + Pyruvate in the cytoplasm. D-Lactate Dehydrogenase (EC 1.1.1.28), encoded by PPS_RS06685.
- H+ + O2 + phosphate + Pyruvate → Acetyl phosphate + CO2 + Hydrogen peroxide in the cytoplasm. pyruvate oxidase (EC 1.2.3.3), encoded by PPS_RS13720.
- L-lactate + Ubiquinone-8 → Pyruvate + Ubiquinol-8 in the cytoplasm. L-Lactate dehydrogenase (ubiquinone) (EC 1.1.2.3), encoded by PPS_RS23670.
- L-lactate + Menaquinone 8 → Menaquinol 8 + Pyruvate in the cytoplasm. L-Lactate dehydrogenase (menaquinone) (EC 1.1.2.3), encoded by PPS_RS23670.
- L-malate + NADP+ → CO2 + NADPH + Pyruvate in the cytoplasm. Malic Enzyme (NADP) (EC 1.1.1.40), encoded by PPS_RS25435.
- H+ + Oxaloacetate + phosphate ⇌ CO2 + H2O + Phosphoenolpyruvate in the cytoplasm. phosphoenolpyruvate carboxylase, reversible (EC 4.1.1.31), encoded by PPS_RS05900.
- 2 Ferricytochrome c + D-lactate → 2 Ferrocytochrome C + 2 H+ + Pyruvate in the cytoplasm. D-Lactate dehydrogenase irreversible (EC 1.1.2.4, 1.1.2.5), encoded by PPS_RS06685.
- H2O + (R)-S-lactoylglutathionate(1-) → Reduced glutathione + H+ + D-lactate in the cytoplasm. Hydroxyacylglutathione Hydrolase (EC 3.1.2.6), encoded by PPS_RS18365.
- Reduced glutathione + methylglyoxal → (R)-S-lactoylglutathionate(1-) in the cytoplasm. Lactoylglutathione Lyase (EC 4.4.1.5), encoded by PPS_RS16695.
- D-lactate + Ubiquinone-8 → Pyruvate + Ubiquinol-8 in the cytoplasm. D-lactate dehydrogenase (EC 1.1.2.4), encoded by PPS_RS06685.